Lactobacillus secaliphilus strain DSM 17896 (Tjmoutinho/Lactobacillus): Exchange and demand reactions
Organism: Limosilactobacillus secaliphilus
92 reactions.

Boundary reactions, extracellular, both ways: L-methionine R-oxide; Pb; Glycine; H+; L-alanylglycine; ala-L-Thr-L; Putrescine; ala-L-glu-L; Salicin; Cd2+; GLUM; D-Fructose; H2O; Cu2+; D-Mannitol; Cys-Gly; Maltose; Glycerol; Gly-Met; L-Methionine; Choline sulfate; Zn2+; Choline; ala-L-asp-L; Sucrose; Dulcose; Gly-Phe; D-Serine; L-Serine; Xylose; D-Methionine; N-Acetyl-D-glucosamine; Butyro-betaine; Gly-Cys; Ursin; XAN; Gly-Gln; Riboflavin; Sorbitol; D-Alanine; Mg; D-Mannose; Ornithine; L-Lysine; BET; Gly-Tyr; fe3; Na+; Mn2+; Co2+; ARSENOBETAINE; L-Methionine S-oxide; Hg2+; Ala-Leu; gly-asp-L; D-Glucose; TRHL; HYXN; crotonobetaine; gly-pro-L; Gly-Leu; O2; gly-glu-L; Ala-Gln; Uracil; met-L-ala-L; gly-asn-L; K+; Ala-His; Thiamin; CELB; CO2; CoA; Spermidine; Menaquinone 7; Heme; Ca2+; Folate; ocdca; NADP; dATP; TTP; L-Valine; L-Arginine; L-Isoleucine; GTP; Cl-; Triphosphate; Sulfate; dGTP; L-Tryptophan.

Boundary reactions, cytosol, both ways: Biomass.